P2_A3 (Mvgnu/glyclact): Membrane Lipid Metabolism
Organism: an organism or community that the file does not name
55 reactions and 16 genes.
The model file names no subsystems; reactions are grouped by the subsystem or pathway that their identifiers have in BiGG, VMH, KEGG or MetaCyc, so a group may be only a fragment of its pathway.

1. Acyl-CoA dehydrogenase (octadecanoyl-CoA)
   FAD + Stearoyl-CoA (n-C18:0CoA) <=> FADH2 + Trans-Octadec-2-enoyl-CoA  (cytosol)
   Genes: JCDJINHA_02421

2. 3-cis-2-trans-enoyl-CoA isomerase, EC 5.3.3.8
   Octadecenoyl-CoA (n-C18:1CoA) <=> Trans-Octadec-2-enoyl-CoA  (cytosol)
   Genes: JCDJINHA_03708 or JCDJINHA_04615

3. 3-hydroxyacyl-CoA dehydratase (3-hydroxyoctadecanoyl-CoA), EC 4.2.1.134, 4.2.1.17
   (S)-3-Hydroxyoctadecanoyl-CoA <=> H2O + Trans-Octadec-2-enoyl-CoA  (cytosol)
   Genes: JCDJINHA_00762 or JCDJINHA_03708 or JCDJINHA_04615

4. 3-cis-2-trans-enoyl-CoA isomerase, EC 5.3.3.8
   Tetradecenoyl-CoA (n-C14:1CoA) <=> Trans-Tetradec-2-enoyl-CoA  (cytosol)
   Genes: JCDJINHA_03708 or JCDJINHA_04615

5. Acyl-CoA dehydrogenase (tetradecanoyl-CoA), EC 1.3.3.6, 1.3.8.7, 1.3.8.8, 1.3.8.9, 1.3.99.-, 1.3.99.3
   FAD + Tetradecanoyl-CoA (n-C14:0CoA) <=> FADH2 + Trans-Tetradec-2-enoyl-CoA  (cytosol)
   Genes: JCDJINHA_02421

6. 3-hydroxyacyl-CoA dehydratase (3-hydroxytetradecanoyl-CoA), EC 4.2.1.17, 4.2.1.74
   (S)-3-Hydroxytetradecanoyl-CoA <=> H2O + Trans-Tetradec-2-enoyl-CoA  (cytosol)
   Genes: JCDJINHA_00762 or JCDJINHA_03708 or JCDJINHA_04615

7. 3-cis-2-trans-enoyl-CoA isomerase, EC 5.3.3.8
   Hexadecenoyl-CoA (n-C16:1CoA) <=> Trans-Hexadec-2-enoyl-CoA  (cytosol)
   Genes: JCDJINHA_03708 or JCDJINHA_04615

8. Acyl-CoA dehydrogenase (hexadecanoyl-CoA), EC 1.3.3.6, 1.3.8.7, 1.3.8.8, 1.3.8.9, 1.3.99.-, 1.3.99.3
   FAD + Palmitoyl-CoA (n-C16:0CoA) <=> FADH2 + Trans-Hexadec-2-enoyl-CoA  (cytosol)
   Genes: JCDJINHA_02421

9. 3-hydroxyacyl-CoA dehydratase (3-hydroxyhexadecanoyl-CoA), EC 4.2.1.17, 4.2.1.74
   (S)-3-Hydroxyhexadecanoyl-CoA <=> H2O + Trans-Hexadec-2-enoyl-CoA  (cytosol)
   Genes: JCDJINHA_00762 or JCDJINHA_03708 or JCDJINHA_04615

10. 3-ketoacyl-CoA thiolase
   3-Oxododecanoyl-CoA + CoA => Acetyl-CoA + Decanoyl-CoA (n-C10:0CoA)  (cytosol)
   Genes: JCDJINHA_00763 or JCDJINHA_04616

11. Acetyl-CoA C-acetyltransferase, EC 2.3.1.9
   2 Acetyl-CoA <=> Acetoacetyl-CoA + CoA  (cytosol)
   Genes: JCDJINHA_00763 or JCDJINHA_01636 or JCDJINHA_02202 or JCDJINHA_04616

12. 3-hydroxyacyl-CoA dehydrogenase (acetoacetyl-CoA), EC 1.1.1.35
   Acetoacetyl-CoA + H+ + NADH <=> (S)-3-Hydroxybutanoyl-CoA + NAD+  (cytosol)
   Genes: JCDJINHA_00762 or JCDJINHA_04615

13. 3-hydroxyacyl-CoA dehydratase (3-hydroxybutanoyl-CoA), EC 4.2.1.150, 4.2.1.17, 4.2.1.55
   (S)-3-Hydroxybutanoyl-CoA <=> Crotonoyl-CoA + H2O  (cytosol)
   Genes: JCDJINHA_00762 or JCDJINHA_03708 or JCDJINHA_04615

14. 3-hydroxyacyl-CoA dehydrogenase (acetoacetyl-CoA), EC 1.1.1.35
   (S)-3-Hydroxybutanoyl-CoA + NAD+ => Acetoacetyl-CoA + H+ + NADH  (cytosol)
   Genes: JCDJINHA_00762 or JCDJINHA_04615

15. 3-ketoacyl-CoA thiolase, EC 2.3.1.9
   Acetoacetyl-CoA + CoA => 2 Acetyl-CoA  (cytosol)
   Genes: JCDJINHA_00763 or JCDJINHA_04616

16. Acetyl-CoA C-acyltransferase (butanoyl-CoA) (r), EC 2.3.1.16, 2.3.1.9
   Acetyl-CoA + Butanoyl-CoA <=> 3-Oxohexanoyl-CoA + CoA  (cytosol)
   Genes: JCDJINHA_00763 or JCDJINHA_04616

17. 3-ketoacyl-CoA thiolase
   3-Oxohexanoyl-CoA + CoA => Acetyl-CoA + Butanoyl-CoA  (cytosol)
   Genes: JCDJINHA_00763 or JCDJINHA_04616

18. Acetyl-CoA C-acyltransferase (hexanoyl-CoA) (r), EC 2.3.1.9
   Acetyl-CoA + Hexanoyl-CoA (n-C6:0CoA) <=> 3-Oxooctanoyl-CoA + CoA  (cytosol)
   Genes: JCDJINHA_00763 or JCDJINHA_04616

19. 3-ketoacyl-CoA thiolase
   3-Oxooctanoyl-CoA + CoA => Acetyl-CoA + Hexanoyl-CoA (n-C6:0CoA)  (cytosol)
   Genes: JCDJINHA_00763 or JCDJINHA_04616

20. Acetyl-CoA C-acyltransferase (octanoyl-CoA) (r), EC 2.3.1.16, 2.3.1.9
   Acetyl-CoA + Octanoyl-CoA (n-C8:0CoA) <=> 3-Oxodecanoyl-CoA + CoA  (cytosol)
   Genes: JCDJINHA_00763 or JCDJINHA_04616

21. 3-ketoacyl-CoA thiolase
   3-Oxodecanoyl-CoA + CoA => Acetyl-CoA + Octanoyl-CoA (n-C8:0CoA)  (cytosol)
   Genes: JCDJINHA_00763 or JCDJINHA_04616

22. Acetyl-CoA C-acyltransferase (decanoyl-CoA) (r), EC 2.3.1.9
   Acetyl-CoA + Decanoyl-CoA (n-C10:0CoA) <=> 3-Oxododecanoyl-CoA + CoA  (cytosol)
   Genes: JCDJINHA_00763 or JCDJINHA_04616

23. 3-hydroxyacyl-CoA dehydrogenase (3-oxododecanoyl-CoA), EC 1.1.1.211, 1.1.1.35
   3-Oxododecanoyl-CoA + H+ + NADH <=> (S)-3-Hydroxydodecanoyl-CoA + NAD+  (cytosol)
   Genes: JCDJINHA_00762 or JCDJINHA_04615

24. 3-hydroxyacyl-CoA dehydratase (3-hydroxydodecanoyl-CoA), EC 4.2.1.17, 4.2.1.74
   (S)-3-Hydroxydodecanoyl-CoA <=> Trans-Dodec-2-enoyl-CoA + H2O  (cytosol)
   Genes: JCDJINHA_00762 or JCDJINHA_03708 or JCDJINHA_04615

25. Acyl-CoA dehydrogenase (dodecanoyl-CoA), EC 1.3.3.6, 1.3.8.7, 1.3.8.8, 1.3.99.-, 1.3.99.3
   Dodecanoyl-CoA (n-C12:0CoA) + FAD <=> Trans-Dodec-2-enoyl-CoA + FADH2  (cytosol)
   Genes: JCDJINHA_02421

26. 3-hydroxyacyl-CoA dehydrogenase (3-oxododecanoyl-CoA), EC 1.1.1.211, 1.1.1.35
   (S)-3-Hydroxydodecanoyl-CoA + NAD+ => 3-Oxododecanoyl-CoA + H+ + NADH  (cytosol)
   Genes: JCDJINHA_00762 or JCDJINHA_04615

27. Acetyl-CoA C-acyltransferase (dodecanoyl-CoA) (r), EC 2.3.1.16, 2.3.1.9
   Acetyl-CoA + Dodecanoyl-CoA (n-C12:0CoA) <=> 3-Oxotetradecanoyl-CoA + CoA  (cytosol)
   Genes: JCDJINHA_00763 or JCDJINHA_04616

28. 3-ketoacyl-CoA thiolase
   3-Oxotetradecanoyl-CoA + CoA => Acetyl-CoA + Dodecanoyl-CoA (n-C12:0CoA)  (cytosol)
   Genes: JCDJINHA_00763 or JCDJINHA_04616

29. Acetyl-CoA C-acyltransferase (tetradecanoyl-CoA) (r), EC 2.3.1.155, 2.3.1.16, 2.3.1.9
   Acetyl-CoA + Tetradecanoyl-CoA (n-C14:0CoA) <=> 3-Oxohexadecanoyl-CoA + CoA  (cytosol)
   Genes: JCDJINHA_00763 or JCDJINHA_04616

30. 3-ketoacyl-CoA thiolase
   3-Oxohexadecanoyl-CoA + CoA => Acetyl-CoA + Tetradecanoyl-CoA (n-C14:0CoA)  (cytosol)
   Genes: JCDJINHA_00763 or JCDJINHA_04616

31. Acetyl-CoA acyltransferase (hexadecanoyl-CoA), (r)
   3-Oxooctadecanoyl-CoA + CoA <=> Acetyl-CoA + Palmitoyl-CoA (n-C16:0CoA)  (cytosol)
   Genes: JCDJINHA_00763 or JCDJINHA_04616

32. Acetyl-CoA carboxylase, EC 6.4.1.2
   Acetyl-CoA + ATP + Bicarbonate => ADP + H+ + Malonyl CoA + Phosphate  (cytosol)
   Genes: (JCDJINHA_03201 and JCDJINHA_03989 and JCDJINHA_03990) or (JCDJINHA_00745 and JCDJINHA_03201 and JCDJINHA_03989 and JCDJINHA_03990)

33. Malonyl-CoA-ACP transacylase, EC 2.3.1.-, 2.3.1.0, 2.3.1.39, 2.3.1.85, 2.3.1.86
   Acyl carrier protein + Malonyl CoA <=> CoA + Malonyl-[acyl-carrier protein]  (cytosol)
   Genes: JCDJINHA_03479 or JCDJINHA_03592 or JCDJINHA_04187 or (JCDJINHA_04185 and JCDJINHA_04187)

34. Acetyl-CoA C-acyltransferase (3-oxovaleryl-CoA)
   Acetyl-CoA + Propanoyl-CoA <=> 3-Ocopentanoyl-CoA + CoA  (cytosol)

35. 3-hydroxyacyl-CoA dehydrogenase (3-hydroxyacyl-CoA dehydrogenase (3-oxovaleryl-CoA))
   3-Ocopentanoyl-CoA + H+ + NADH <=> 3-Hydroxypentoyl-CoA + NAD+  (cytosol)

36. 3-hydroxyacyl-CoA dehydratase (3-hydroxypentanoyl-CoA)
   3-Hydroxypentoyl-CoA <=> H2O + Pent-2-enoyl-CoA  (cytosol)
   Genes: JCDJINHA_03708

37. 3-hydroxyacyl-CoA dehydrogenase (3-oxohexadecanoyl-CoA), EC 1.1.1.211, 1.1.1.35
   3-Oxohexadecanoyl-CoA + H+ + NADH <=> (S)-3-Hydroxyhexadecanoyl-CoA + NAD+  (cytosol)
   Genes: JCDJINHA_00762 or JCDJINHA_04615

38. 3-hydroxyacyl-CoA dehydrogenase (3-oxohexadecanoyl-CoA), EC 1.1.1.211, 1.1.1.35
   (S)-3-Hydroxyhexadecanoyl-CoA + NAD+ => 3-Oxohexadecanoyl-CoA + H+ + NADH  (cytosol)
   Genes: JCDJINHA_00762 or JCDJINHA_04615

39. 3-hydroxyacyl-CoA dehydrogenase (3-oxotetradecanoyl-CoA), EC 1.1.1.211, 1.1.1.35
   3-Oxotetradecanoyl-CoA + H+ + NADH <=> (S)-3-Hydroxytetradecanoyl-CoA + NAD+  (cytosol)
   Genes: JCDJINHA_00762 or JCDJINHA_04615

40. 3-hydroxyacyl-CoA dehydrogenase (3-oxotetradecanoyl-CoA), EC 1.1.1.211, 1.1.1.35
   (S)-3-Hydroxytetradecanoyl-CoA + NAD+ => 3-Oxotetradecanoyl-CoA + H+ + NADH  (cytosol)
   Genes: JCDJINHA_00762 or JCDJINHA_04615

41. Acyl-CoA dehydrogenase (octanoyl-CoA), EC 1.3.3.6, 1.3.8.7, 1.3.8.8, 1.3.99.-, 1.3.99.3
   FAD + Octanoyl-CoA (n-C8:0CoA) <=> FADH2 + Trans-Oct-2-enoyl-CoA  (cytosol)
   Genes: JCDJINHA_02421

42. 3-hydroxyacyl-CoA dehydratase (3-hydroxyoctanoyl-CoA), EC 4.2.1.17, 4.2.1.74
   (S)-3-Hydroxyoctanoyl-CoA <=> H2O + Trans-Oct-2-enoyl-CoA  (cytosol)
   Genes: JCDJINHA_00762 or JCDJINHA_03708 or JCDJINHA_04615

43. 3-hydroxyacyl-CoA dehydrogenase (3-oxodecanoyl-CoA), EC 1.1.1.211, 1.1.1.35
   3-Oxodecanoyl-CoA + H+ + NADH <=> (S)-3-Hydroxydecanoyl-CoA + NAD+  (cytosol)
   Genes: JCDJINHA_00762 or JCDJINHA_04615

44. 3-hydroxyacyl-CoA dehydratase (3-hydroxydecanoyl-CoA), EC 4.2.1.17, 4.2.1.74
   (S)-3-Hydroxydecanoyl-CoA <=> Trans-Dec-2-enoyl-CoA + H2O  (cytosol)
   Genes: JCDJINHA_00762 or JCDJINHA_03708 or JCDJINHA_04615

45. Acyl-CoA dehydrogenase (decanoyl-CoA), EC 1.3.99.3
   Decanoyl-CoA (n-C10:0CoA) + FAD <=> Trans-Dec-2-enoyl-CoA + FADH2  (cytosol)
   Genes: JCDJINHA_02421

46. 3-hydroxyacyl-CoA dehydrogenase (3-oxodecanoyl-CoA), EC 1.1.1.211, 1.1.1.35
   (S)-3-Hydroxydecanoyl-CoA + NAD+ => 3-Oxodecanoyl-CoA + H+ + NADH  (cytosol)
   Genes: JCDJINHA_00762 or JCDJINHA_04615

47. Acyl-CoA dehydrogenase (hexanoyl-CoA), EC 1.3.99.3
   FAD + Hexanoyl-CoA (n-C6:0CoA) <=> FADH2 + Trans-Hex-2-enoyl-CoA  (cytosol)
   Genes: JCDJINHA_02421

48. 3-hydroxyacyl-CoA dehydratase (3-hydroxyhexanoyl-CoA), EC 4.2.1.17, 4.2.1.74
   (S)-3-Hydroxyhexanoyl-CoA <=> H2O + Trans-Hex-2-enoyl-CoA  (cytosol)
   Genes: JCDJINHA_00762 or JCDJINHA_03708 or JCDJINHA_04615

49. 3-hydroxyacyl-CoA dehydrogenase (3-oxooctanoyl-CoA), EC 1.1.1.211, 1.1.1.35
   3-Oxooctanoyl-CoA + H+ + NADH <=> (S)-3-Hydroxyoctanoyl-CoA + NAD+  (cytosol)
   Genes: JCDJINHA_00762 or JCDJINHA_04615

50. 3-hydroxyacyl-CoA dehydrogenase (3-oxooctanoyl-CoA), EC 1.1.1.211, 1.1.1.35
   (S)-3-Hydroxyoctanoyl-CoA + NAD+ => 3-Oxooctanoyl-CoA + H+ + NADH  (cytosol)
   Genes: JCDJINHA_00762 or JCDJINHA_04615

51. Acyl-CoA dehydrogenase (butanoyl-CoA), EC 1.3.3.6, 1.3.8.1, 1.3.8.7, 1.3.99.-, 1.3.99.3
   Butanoyl-CoA + FAD => Crotonoyl-CoA + FADH2  (cytosol)
   Genes: JCDJINHA_02421

52. 3-hydroxyacyl-CoA dehydrogenase (3-oxohexanoyl-CoA), EC 1.1.1.211, 1.1.1.35
   3-Oxohexanoyl-CoA + H+ + NADH <=> (S)-3-Hydroxyhexanoyl-CoA + NAD+  (cytosol)
   Genes: JCDJINHA_00762 or JCDJINHA_04615

53. 3-hydroxyacyl-CoA dehydrogenase (3-oxohexanoyl-CoA), EC 1.1.1.211, 1.1.1.35
   (S)-3-Hydroxyhexanoyl-CoA + NAD+ => 3-Oxohexanoyl-CoA + H+ + NADH  (cytosol)
   Genes: JCDJINHA_00762 or JCDJINHA_04615

54. 3-hydroxyacyl-CoA dehydrogenase (3-oxooctadecanoyl-CoA), peroxisomal, EC 1.1.1.35
   3-Oxooctadecanoyl-CoA + H+ + NADH <=> (S)-3-Hydroxyoctadecanoyl-CoA + NAD+  (cytosol)
   Genes: JCDJINHA_00762 or JCDJINHA_04615

55. 3-hydroxyacyl-CoA dehydrogenase (3-oxooctadecanoyl-CoA), EC 1.1.1.35
   (S)-3-Hydroxyoctadecanoyl-CoA + NAD+ => 3-Oxooctadecanoyl-CoA + H+ + NADH  (cytosol)
   Genes: JCDJINHA_00762 or JCDJINHA_04615

Genes: JCDJINHA_00763, JCDJINHA_04616, JCDJINHA_01636, JCDJINHA_02202, JCDJINHA_03201, JCDJINHA_03989, JCDJINHA_03990, JCDJINHA_00745, JCDJINHA_02421, JCDJINHA_03708, JCDJINHA_04615, JCDJINHA_00762, JCDJINHA_03479, JCDJINHA_03592, JCDJINHA_04187, JCDJINHA_04185